A KEGG organism pathway
Organism: Streptococcus thermophilus S9 (Prokaryotes > Bacteria > Bacilli > Streptococcus)
Projected from a reference pathway through KEGG orthologs, so not all of it need apply to this organism.

## Interactions and regulation (reference wiring, genes placed by orthology)
  Key: -> activation, -| inhibition, => induced expression, =| repressed expression, --- binding, -+- dissociation, ..> indirect effect, -/- lost interaction, ... state change.
  Bacitracin/Ramoplanin A2/Vancomycin is linked to AVT04_07835 [liaS] (relation type not given)
  AVT04_07835 [liaS] -> AVT04_07840 [liaR] (phosphorylation)
  AVT04_07840 [liaR] => AVT04_07835 [liaS]; AVT04_07840 [liaR]
  AVT04_08255 [desK] -> AVT04_08260 [desR] (phosphorylation)
  AVT04_09055 [vicK] -> AVT04_09050 [vicR] (phosphorylation)
  Bacitracin is linked to the complex of AVT04_08215 [braE] + AVT04_08210 [braD] (relation type not given)
  AVT04_03295 [arlS] -> AVT04_03300 [arlR] (phosphorylation)
  AVT04_00580 [nisK] -> AVT04_00585 [nisR] (phosphorylation)
  AVT04_00585 [nisR] => AVT04_04365 [lanC]; AVT04_00580 [nisK]; AVT04_00585 [nisR]
  AVT04_06625 [agrC] -> AVT04_06630 [agrA] (phosphorylation)
  AVT04_08215 [braE] -> AVT04_08205 [braS]
  AVT04_08205 [braS] -> AVT04_08200 [braR] (phosphorylation)
  AVT04_08200 [braR] => AVT04_08210 [braD]; AVT04_08215 [braE]

## Genes
  AVT04_00175: phosphate-binding protein [K02040]
  AVT04_05005: serine protease [K04771; EC 3.4.21.107]
  AVT04_09055: PAS domain-containing sensor histidine kinase [K07652; EC 2.7.13.3]
  AVT04_09050: PhoP family transcriptional regulator [K07668]
  AVT04_04995: chromosomal replication initiation protein DnaA [K02313]
  AVT04_08215: peptide ABC transporter permease [K19084]
  AVT04_08210: bacteriocin ABC transporter ATP-binding protein [K19083]
  AVT04_08205: histidine kinase [K19081; EC 2.7.13.3]
  AVT04_08200: two-component system response regulator [K19082]
  AVT04_01140: D-alanine--poly(phosphoribitol) ligase [K03367; EC 6.1.1.13]
  AVT04_01135: D-alanyl-lipoteichoic acid biosynthesis protein DltB [K03739]
  AVT04_01130: D-alanine--poly(phosphoribitol) ligase subunit 2 [K14188; EC 6.1.1.13]
  AVT04_01125: D-alanyl-lipoteichoic acid biosynthesis protein DltD [K03740]
  AVT04_08575: hypothetical protein [K14205; EC 2.3.2.3]
  AVT04_01030: ATPase [K14982; EC 2.7.13.3]
  AVT04_04290: D-alanyl-D-alanine carboxypeptidase [K07260; EC 3.4.17.14]
  AVT04_03295: histidine kinase [K18940; EC 2.7.13.3]
  AVT04_03300: PhoB family transcriptional regulator [K18941]
  AVT04_00580: histidine kinase [K20487; EC 2.7.13.3]
  AVT04_00585: two-component system response regulator [K20488]
  AVT04_04365: lantibiotic biosynthesis protein [K20484; EC 3.13.2.4]
  AVT04_06625: histidine kinase [K07706; EC 2.7.13.3]
  AVT04_06630: two-component system response regulator [K07707]
  AVT04_04120: RNA polymerase subunit sigma-70 [K12296]
  AVT04_07715: MFS transporter [K08177]
  AVT04_04950: serine hydrolase [K01467; EC 3.5.2.6]
  AVT04_08255: histidine kinase [K07778; EC 2.7.13.3]
  AVT04_08260: two-component system response regulator [K07693]
  AVT04_07835: histidine kinase [K11617; EC 2.7.13.3]
  AVT04_07840: LuxR family transcriptional regulator [K11618]
  AVT04_07830: transporter [K11622]
  AVT04_02425: transcriptional regulator [K04751]
  AVT04_06195: glutamine synthetase [K01915; EC 6.3.1.2]
  AVT04_05410: protein tyrosine phosphatase [K25307; EC 3.1.3.48]

The pathway described above: Two-component system - Streptococcus thermophilus S9
KEGG pathway sths02020
Class: Environmental Information Processing > Signal transduction
